SRR9275410.asm1 (Gibbons-Lab/2021_microbiome_course_data): Glycine and Serine Metabolism
Organism: an organism or community that the file does not name
11 reactions and 13 genes.
The model file names no subsystems; reactions are grouped by the subsystem or pathway that their identifiers have in BiGG, VMH, KEGG or MetaCyc, so a group may be only a fragment of its pathway.

- 4-Hydroxy-L-threonine <-> Glycolaldehyde + Glycine in the cytosol. 4-hydroxy-L-threonine aldolase, no gene assigned.
- L-Serine + 5,6,7,8-Tetrahydrofolate <-> Glycine + H2O + 5,10-Methylenetetrahydrofolate in the cytosol. Glycine hydroxymethyltransferase, reversible (EC 2.1.2.1), encoded by k141_62_139. Rhea 15481, 15482; KEGG R00945; MetaNetX MNXR100142.
- (S)-2-Hydroxyglutarate + NAD+ <-> 2-Oxoglutarate + H+ + NADH in the cytosol. (S)-alpha-hydroxyglutarate dehydrogenase (EC 1.1.1.272, 1.1.1.399), encoded by k141_2_22. MetaNetX MNXR95630.
- ATP + (R)-Glycerate -> D-Glycerate 2-phosphate + ADP + H+ in the cytosol. Glycerate kinase (EC 2.7.1.165, 2.7.1.31), encoded by k141_39_46. Rhea 27377, 27378; KEGG R08572; MetaNetX MNXR100329.
- L-Aspartate 4-semialdehyde + H+ + NADH -> L-Homoserine + NAD+ in the cytosol. Homoserine dehydrogenase  NADH   irreversible (EC 1.1.1.3), encoded by k141_9_19. Rhea 15757, 15758; KEGG R01773; MetaNetX MNXR100735.
- 3-Phospho-D-glycerate + NAD+ -> 3-Phosphohydroxypyruvate + H+ + NADH in the cytosol. Phosphoglycerate dehydrogenase (EC 1.1.1.95), encoded by k141_27_2 or k141_2_22 or k141_52_59 or (k141_2_22 and k141_52_59). Rhea 12641, 12642; KEGG R01513; MetaNetX MNXR102527.
- 3-Phosphohydroxypyruvate + L-Glutamate -> 2-Oxoglutarate + O-Phospho-L-serine in the cytosol. Phosphoserine transaminase (EC 2.6.1.52), encoded by k141_14_111. Rhea 14329, 14330; KEGG R04173; MetaNetX MNXR103225.
- H2O + O-Phospho-L-serine -> Phosphate + L-Serine in the cytosol. Phosphoserine phosphatase (L-serine) (EC 3.1.3.3), encoded by k141_37_10 or k141_64_28 or (k141_37_10 and k141_46_73). Rhea 21208, 21209; KEGG R00582; MetaNetX MNXR103260.
- L-Serine -> Ammonium + Pyruvate in the cytosol. L-serine deaminase (EC 4.3.1.15, 4.3.1.17, 4.3.1.19), encoded by k141_12_15 or k141_62_156. Rhea 19169, 19170; KEGG R00220, R00223; MetaNetX MNXR104339.
- D-Serine -> Ammonium + Pyruvate in the cytosol. D-serine deaminase (EC 4.3.1.18), encoded by k141_62_156. Rhea 13977, 13978; KEGG R00221; MetaNetX MNXR104338.
- NAD+ + L-Threonine -> L-2-Amino-3-oxobutanoate + H+ + NADH in the cytosol. L-threonine dehydrogenase (EC 1.1.1.103), encoded by k141_14_97. Rhea 13161, 13162; KEGG R01465; MetaNetX MNXR103402.

Genes: k141_2_22, k141_62_139, k141_39_46, k141_9_19, k141_27_2, k141_52_59, k141_14_111, k141_37_10, k141_64_28, k141_46_73, k141_62_156, k141_12_15, k141_14_97